One subsystem of AGORA2 Cutibacterium acnes HL036PA2, a genome-scale metabolic model of Cutibacterium acnes HL036PA2, version 2.01: 462 reactions and 119 genes (part 3 of 3).

reaction | equation | compartment | EC | gene rule | PMID
Nicotinic acid transport by proton symport reversible | H+ [cytosol] + Nicotinate [cytosol] <=> H+ [extracellular space] + Nicotinate [extracellular space] | several | - | - | -
Sodium Proton Antiporter (H:Na Is 1:1) | H+ [extracellular space] + Sodium [cytosol] <=> H+ [cytosol] + Sodium [extracellular space] | several | - | HMPREF9605_RS09560 | -
Transport of Ammonium ion | Ammonium [extracellular space] <=> Ammonium [cytosol] | several | 3.2.1.18 | - | -
nitrate transport in via nitrite antiport | Nitrite [cytosol] + Nitrate [extracellular space] => Nitrite [extracellular space] + Nitrate [cytosol] | several | - | 765107.3.608_9.peg | -
transport of D-Glucuronate Nisoldipine (M5) Glucuronide | Nisoldipine (M5) Glucuronide [extracellular space] => Nisoldipine (M5) Glucuronide [cytosol] | several | - | 765107.3.60_58.peg | -
beta-glucuronidase reaction product export Nisoldipine (M5) | Nisoldipine (M5) [cytosol] => Nisoldipine (M5) [extracellular space] | several | - | - | -
transport of D-Glucuronate Norverapamil Glucuronide | Norverapamil Glucuronide [extracellular space] => Norverapamil Glucuronide [cytosol] | several | - | 765107.3.60_58.peg | -
beta-glucuronidase reaction product export Norverapamil | Norverapamil [cytosol] => Norverapamil [extracellular space] | several | - | - | -
transport of D-Glucuronate N-Hydroxylated Phenacetin Glucuronide | N-Hydroxylated Phenacetin Glucuronide [extracellular space] => N-Hydroxylated Phenacetin Glucuronide [cytosol] | several | - | 765107.3.60_58.peg | -
beta-glucuronidase reaction product export N-Hydroxylated Phenacetin | N-Hydroxylated Phenacetin [cytosol] => N-Hydroxylated Phenacetin [extracellular space] | several | - | - | -
O2 transport in via diffusion | O2 [extracellular space] => O2 [cytosol] | several | - | - | -
transport of D-Glucuronate O-Desmethylepigalantamine Glucuronide | O-Desmethylepigalantamine Glucuronide [extracellular space] => O-Desmethylepigalantamine Glucuronide [cytosol] | several | - | 765107.3.60_58.peg | -
beta-glucuronidase reaction product export O-Desmethylepigalantamine | O-Desmethylepigalantamine [cytosol] => O-Desmethylepigalantamine [extracellular space] | several | - | - | -
transport of D-Glucuronate O-Desmethylgalantamine Glucuronide | O-Desmethylgalantamine Glucuronide [extracellular space] => O-Desmethylgalantamine Glucuronide [cytosol] | several | - | 765107.3.60_58.peg | -
beta-glucuronidase reaction product export O-Desmethylgalantamine | O-Desmethylgalantamine [cytosol] => O-Desmethylgalantamine [extracellular space] | several | - | - | -
transport of D-Glucuronate Etravarine Monohydroxylated Glucuronide (M7) | Etravarine Monohydroxylated Glucuronide (M7) [extracellular space] => Etravarine Monohydroxylated Glucuronide (M7) [cytosol] | several | - | 765107.3.60_58.peg | -
beta-glucuronidase reaction product export Etravarine Monohydroxylated (M1  M2  M3) | Etravarine Monohydroxylated (M1, M2, M3) [cytosol] => Etravarine Monohydroxylated (M1, M2, M3) [extracellular space] | several | - | - | -
transport of D-Glucuronate Phenobarbital O-Glucuronide | Phenobarbital O-Glucuronide [extracellular space] => Phenobarbital O-Glucuronide [cytosol] | several | - | 765107.3.60_58.peg | -
beta-glucuronidase reaction product export P-Hydroxyphenobarbital | P-Hydroxyphenobarbital [cytosol] => P-Hydroxyphenobarbital [extracellular space] | several | - | - | -
Oxalate secretion by diffusion | oxalate(2-) [cytosol] => oxalate(2-) [extracellular space] | several | - | - | -
Lead (Pb+2) ABC transporter | ATP [cytosol] + H2O [cytosol] + Lead [cytosol] => ADP [cytosol] + H+ [cytosol] + Lead [extracellular space] + phosphate [cytosol] | several | - | HMPREF9605_RS01035 or HMPREF9605_RS06965 | -
L-phenylalanine reversible transport via proton symport | H+ [extracellular space] + L-phenylalanine [extracellular space] <=> H+ [cytosol] + L-phenylalanine [cytosol] | several | - | 765107.3.1791_17.peg or 765107.3.787_17.peg | -
transport of D-Glucuronate 3-(3-hydroxyphenyl)propionate glucuronide | 3-(3-Hydroxyphenyl)Propionate Glucuronide [extracellular space] => 3-(3-Hydroxyphenyl)Propionate Glucuronide [cytosol] | several | - | 765107.3.60_58.peg | -
beta-glucuronidase reaction product export 3-(3-hydroxyphenyl)propionate | p-hydroxyphenylpropionic acid [cytosol] => p-hydroxyphenylpropionic acid [extracellular space] | several | - | - | -
transport of D-Glucuronate Phenacetin Glucuronide | Phenacetin Glucuronide [extracellular space] => Phenacetin Glucuronide [cytosol] | several | - | 765107.3.60_58.peg | -
pimelate transport via diffusion, reversible | Pimelate [extracellular space] <=> Pimelate [cytosol] | several | - | - | -
phosphate transport via ABC system | ATP [cytosol] + H2O [cytosol] + phosphate [extracellular space] => ADP [cytosol] + H+ [cytosol] + 2 phosphate [cytosol] | several | 3.6.3.27 | HMPREF9605_RS09080 and HMPREF9605_RS09075 and HMPREF9605_RS09085 and HMPREF9605_RS09070 | -
Transport of Orthophosphate | H+ [extracellular space] + phosphate [extracellular space] <=> H+ [cytosol] + phosphate [cytosol] | several | 3.2.1.18 | HMPREF9605_RS07495 | -
Pantothenate sodium symporter | Sodium [extracellular space] + (R)-Pantothenate [extracellular space] => Sodium [cytosol] + (R)-Pantothenate [cytosol] | several | - | - | -
Propionate transport via proton symport reversible | H+ [cytosol] + Propionate [cytosol] <=> H+ [extracellular space] + Propionate [extracellular space] | several | - | - | -
Diphosphate exporter | Diphosphate [cytosol] => Diphosphate [extracellular space] | several | - | HMPREF9605_RS07495 | -
transport of D-Glucuronate Probenecid Acyl Beta-D-Glucuronide | Probenecid Acyl Beta-D-Glucuronide [extracellular space] => Probenecid Acyl Beta-D-Glucuronide [cytosol] | several | - | 765107.3.60_58.peg | -
beta-glucuronidase reaction product export Probenecid | Probenecid [cytosol] => Probenecid [extracellular space] | several | - | - | -
transport of D-Glucuronate Prontosil Glucuronide | Prontosil Glucuronide [extracellular space] => Prontosil Glucuronide [cytosol] | several | - | 765107.3.60_58.peg | -
beta-glucuronidase reaction product export Prontosil | Prontosil [cytosol] => Prontosil [extracellular space] | several | - | - | -
transport of D-Glucuronate Propranolol Glucuronide | Propranolol Glucuronide [extracellular space] => Propranolol Glucuronide [cytosol] | several | - | 765107.3.60_58.peg | -
beta-glucuronidase reaction product export Propranolol | Propranolol [cytosol] => Propranolol [extracellular space] | several | - | - | -
L-proline transport via ABC system | ATP [cytosol] + H2O [cytosol] + L-proline [extracellular space] => ADP [cytosol] + H+ [cytosol] + phosphate [cytosol] + L-proline [cytosol] | several | - | (HMPREF9605_RS08780 or HMPREF9605_RS06205) or HMPREF9605_RS08795 | -
transport of D-Glucuronate Paroxetine Mii Glucuronide | Paroxetine Mii Glucuronide [extracellular space] => Paroxetine Mii Glucuronide [cytosol] | several | - | 765107.3.60_58.peg | -
beta-glucuronidase reaction product export Paroxetine Mii | Paroxetine Mii [cytosol] => Paroxetine Mii [extracellular space] | several | - | - | -
transport of D-Glucuronate Paroxetine Mi Glucuronide | Paroxetine Mi Glucuronide [extracellular space] => Paroxetine Mi Glucuronide [cytosol] | several | - | 765107.3.60_58.peg | -
beta-glucuronidase reaction product export Paroxetine Mi | Paroxetine Mi [cytosol] => Paroxetine Mi [extracellular space] | several | - | - | -
transport of D-Glucuronate pitavastatin-glucuronide | pitavastatin-glucuronide [extracellular space] => pitavastatin-glucuronide [cytosol] | several | - | 765107.3.60_58.peg | -
beta-glucuronidase reaction product export pitavastatin | pitavastatin [cytosol] => pitavastatin [extracellular space] | several | - | - | -
transport of D-Glucuronate pravastatin glucuronide | pravastatin glucuronide [extracellular space] => pravastatin glucuronide [cytosol] | several | - | 765107.3.60_58.peg | -
beta-glucuronidase reaction product export pravastatin | pravastatin [cytosol] => pravastatin [extracellular space] | several | - | - | -
Pyridoxine transport via ECF transporter | ATP [cytosol] + H2O [cytosol] + Pyridoxine [extracellular space] => ADP [cytosol] + H+ [cytosol] + phosphate [cytosol] + Pyridoxine [cytosol] | several | - | - | -
transport of D-Glucuronate Lactam N-Glucuronide Of R406 | Lactam N-Glucuronide Of R406 [extracellular space] => Lactam N-Glucuronide Of R406 [cytosol] | several | - | 765107.3.60_58.peg | -
beta-glucuronidase reaction product export R406 | R406 [cytosol] => R406 [extracellular space] | several | - | - | -
transport of D-Glucuronate Glucuronide R529 | Glucuronide R529 [extracellular space] => Glucuronide R529 [cytosol] | several | - | 765107.3.60_58.peg | -
beta-glucuronidase reaction product export R529 | R529 [cytosol] => R529 [extracellular space] | several | - | - | -
Transport of regorafenib-glucuronide | regorafenib-N-ß-glucuronide [extracellular space] => regorafenib-N-ß-glucuronide [cytosol] | several | - | 765107.3.60_58.peg | -
beta-glucuronidase reaction product export regorafenib | Regorafenib [cytosol] => Regorafenib [extracellular space] | several | - | - | -
transport of D-Glucuronate Repaglinide Acyl-Beta-D-Glucuronide | Repaglinide Acyl-Beta-D-Glucuronide [extracellular space] => Repaglinide Acyl-Beta-D-Glucuronide [cytosol] | several | - | 765107.3.60_58.peg | -
beta-glucuronidase reaction product export Repaglinide | Repaglinide [cytosol] => Repaglinide [extracellular space] | several | - | - | -
transport of D-Glucuronate SKF 104557 Carbamyl Glucuronide | SKF 104557 Carbamyl Glucuronide [extracellular space] => SKF 104557 Carbamyl Glucuronide [cytosol] | several | - | 765107.3.60_58.peg | -
beta-glucuronidase reaction product export SKF 104557  (N-Despropyl Ropinirole) | SKF 104557 (N-Despropyl Ropinirole) [cytosol] => SKF 104557 (N-Despropyl Ropinirole) [extracellular space] | several | - | - | -
transport of D-Glucuronate SKF 96990 Glucuronide | SKF 96990 Glucuronide [extracellular space] => SKF 96990 Glucuronide [cytosol] | several | - | 765107.3.60_58.peg | -
beta-glucuronidase reaction product export SKF 96990 | SKF 96990 [cytosol] => SKF 96990 [extracellular space] | several | - | - | -
transport of D-Glucuronate SKF 89124 Glucuronide | SKF 89124 Glucuronide [extracellular space] => SKF 89124 Glucuronide [cytosol] | several | - | 765107.3.60_58.peg | -
beta-glucuronidase reaction product export Hydroxy Ropinirole | Hydroxy Ropinirole [cytosol] => Hydroxy Ropinirole [extracellular space] | several | - | - | -
transport of D-Glucuronate rosuvastatin-glucuronide | rosuvastatin-glucuronide [extracellular space] => rosuvastatin-glucuronide [cytosol] | several | - | 765107.3.60_58.peg | -
beta-glucuronidase reaction product export rosuvastatin | rosuvastatin [cytosol] => rosuvastatin [extracellular space] | several | - | - | -
transport of D-Glucuronate R-6-Hydroxywarfarin Glucuronate | R-6-Hydroxywarfarin Glucuronate [extracellular space] => R-6-Hydroxywarfarin Glucuronate [cytosol] | several | - | 765107.3.60_58.peg | -
beta-glucuronidase reaction product export R-6-Hydroxywarfarin | R-6-Hydroxywarfarin [cytosol] => R-6-Hydroxywarfarin [extracellular space] | several | - | - | -
transport of D-Glucuronate R-7-Hydroxy Warfarin Glucuronate | R-7-Hydroxy Warfarin Glucuronate [extracellular space] => R-7-Hydroxy Warfarin Glucuronate [cytosol] | several | - | 765107.3.60_58.peg | -
beta-glucuronidase reaction product export R-7-Hydroxywarfarin | R-7-Hydroxywarfarin [cytosol] => R-7-Hydroxywarfarin [extracellular space] | several | - | - | -
transport of D-Glucuronate R-8-Hydroxywarfarin Glucuronate | R-8-Hydroxywarfarin Glucuronate [extracellular space] => R-8-Hydroxywarfarin Glucuronate [cytosol] | several | - | 765107.3.60_58.peg | -
beta-glucuronidase reaction product export R-8-Hydroxywarfarin | R-8-Hydroxywarfarin [cytosol] => R-8-Hydroxywarfarin [extracellular space] | several | - | - | -
salicin transport via PEP:Pyr PTS | Phosphoenolpyruvate [cytosol] + Salicin [extracellular space] => Pyruvate [cytosol] + Salicin 6-phosphate [cytosol] | several | - | HMPREF9605_RS02995 and HMPREF9605_RS02995 and HMPREF9605_RS09020 and HMPREF9605_RS02995 and unknown gene | -
D sorbitol transport via PEPPyr PTS | Phosphoenolpyruvate [cytosol] + D-glucitol [extracellular space] => Pyruvate [cytosol] + D-Sorbitol 6-phosphate [cytosol] | several | - | HMPREF9605_RS09020 and HMPREF9605_RS06175 and HMPREF9605_RS06170 and unknown gene and (HMPREF9605_RS09000 or HMPREF9605_RS06165) | -
beta-glucuronidase reaction product export Sb-611855 (Intermediate Of M3) | Sb-611855 (Intermediate Of M3) [cytosol] => Sb-611855 (Intermediate Of M3) [extracellular space] | several | - | - | -
beta-glucuronidase reaction product export Sb_Y (Intermediate Of M4) | Sb_Y (Intermediate Of M4) [cytosol] => Sb_Y (Intermediate Of M4) [extracellular space] | several | - | - | -
transport of D-Glucuronate SCH 488128 | SCH 488128 [extracellular space] => SCH 488128 [cytosol] | several | - | 765107.3.60_58.peg | -
transport of D-Glucuronate SCH 57871 Glucuronide | SCH 57871 Glucuronide [extracellular space] => SCH 57871 Glucuronide [cytosol] | several | - | 765107.3.60_58.peg | -
beta-glucuronidase reaction product export SCH 57871 | SCH 57871 [cytosol] => SCH 57871 [extracellular space] | several | - | - | -
transport of D-Glucuronate Nw 1689 Acyl Glucuronide | Nw 1689 Acyl Glucuronide [extracellular space] => Nw 1689 Acyl Glucuronide [cytosol] | several | - | 765107.3.60_58.peg | -
beta-glucuronidase reaction product export Nw 1689 (N-Dealkylated Safinamide) | Nw 1689 (N-Dealkylated Safinamide) [cytosol] => Nw 1689 (N-Dealkylated Safinamide) [extracellular space] | several | - | - | -
transport of D-Glucuronate Sulfathiazole Glucuronide | Sulfathiazole Glucuronide [extracellular space] => Sulfathiazole Glucuronide [cytosol] | several | - | 765107.3.60_58.peg | -
beta-glucuronidase reaction product export Sulfathiazole | Sulfathiazole [cytosol] => Sulfathiazole [extracellular space] | several | - | - | -
transport of D-Glucuronate simvastatin-acyl-glucuronide | simvastatin-acyl-glucuronide [extracellular space] => simvastatin-acyl-glucuronide [cytosol] | several | - | 765107.3.60_58.peg | -
transport of D-Glucuronate 2-Sulfamoylacetylphenol Glucuronide | 2-Sulfamoylacetylphenol Glucuronide [extracellular space] => 2-Sulfamoylacetylphenol Glucuronide [cytosol] | several | - | 765107.3.60_58.peg | -
beta-glucuronidase reaction product export 2-Sulfamoylacetylphenol | 2-Sulfamoylacetylphenol [cytosol] => 2-Sulfamoylacetylphenol [extracellular space] | several | - | - | -
beta-glucuronidase reaction product export simvastatin dihydroxy acid form | simvastatin dihydroxy acid form [cytosol] => simvastatin dihydroxy acid form [extracellular space] | several | - | - | -
transport of D-Glucuronate SN38 glucuronide | SN38 glucuronide [extracellular space] => SN38 glucuronide [cytosol] | several | - | 765107.3.60_58.peg | -
beta-glucuronidase reaction product export SN-38 (active metabolite of irinotecan) | SN-38 [cytosol] => SN-38 [extracellular space] | several | - | - | -
sulfate transport in via proton symport | H+ [extracellular space] + sulfate [extracellular space] <=> H+ [cytosol] + sulfate [cytosol] | several | - | - | -
spermidine transport via ABC system | ATP [cytosol] + H2O [cytosol] + Spermidine [extracellular space] => ADP [cytosol] + H+ [cytosol] + phosphate [cytosol] + Spermidine [cytosol] | several | 3.6.3.31 | - | -
transport of D-Glucuronate Sulfinpyrazone Glucuronide | Sulfinpyrazone Glucuronide [extracellular space] => Sulfinpyrazone Glucuronide [cytosol] | several | - | 765107.3.60_58.peg | -
transport of D-Glucuronate Sulfinpyrazone Sulfone Glucuronide | Sulfinpyrazone Sulfone Glucuronide [extracellular space] => Sulfinpyrazone Sulfone Glucuronide [cytosol] | several | - | 765107.3.60_58.peg | -
beta-glucuronidase reaction product export Sulfinpyrazone Sulfone | Sulfinpyrazone Sulfone [cytosol] => Sulfinpyrazone Sulfone [extracellular space] | several | - | - | -
beta-glucuronidase reaction product export Sulfinpyrazone | Sulfinpyrazone [cytosol] => Sulfinpyrazone [extracellular space] | several | - | - | -
transport of D-Glucuronate Sitagliptin M3 (Ether Glucuronide Conjugate Of A Hydroxylated Derivative) | Sitagliptin M3 (Ether Glucuronide Conjugate Of A Hydroxylated Derivative) [extracellular space] => Sitagliptin M3 (Ether Glucuronide Conjugate Of A Hydroxylated Derivative) [cytosol] | several | - | 765107.3.60_58.peg | -
transport of D-Glucuronate Sitagliptin M4 (N-Carbomyl Glucuronide Conjugate) | Sitagliptin M4 (N-Carbomyl Glucuronide Conjugate) [extracellular space] => Sitagliptin M4 (N-Carbomyl Glucuronide Conjugate) [cytosol] | several | - | 765107.3.60_58.peg | -
beta-glucuronidase reaction product export Sitagliptin | Sitagliptin [cytosol] => Sitagliptin [extracellular space] | several | - | - | -
succinate transport via proton symport | H+ [extracellular space] + Succinate [extracellular space] <=> H+ [cytosol] + Succinate [cytosol] | several | - | - | -
sucrose transport via PEP:Pyr PTS | Phosphoenolpyruvate [cytosol] + Sucrose [extracellular space] => Pyruvate [cytosol] + Sucrose 6-phosphate [cytosol] | several | 2.7.1.69 | unknown genes and HMPREF9605_RS09020 and unknown gene | -
transport of D-Glucuronate S-4-Hydroxywarfarin Glucuronate | S-4-Hydroxywarfarin Glucuronate [extracellular space] => S-4-Hydroxywarfarin Glucuronate [cytosol] | several | - | 765107.3.60_58.peg | -
beta-glucuronidase reaction product export S-4-Hydroxywarfarin | S-4-Hydroxywarfarin [cytosol] => S-4-Hydroxywarfarin [extracellular space] | several | - | - | -
transport of D-Glucuronate S-6-Hydroxywarfarin Glucuronate | S-6-Hydroxywarfarin Glucuronate [extracellular space] => S-6-Hydroxywarfarin Glucuronate [cytosol] | several | - | 765107.3.60_58.peg | -
beta-glucuronidase reaction product export S-6-Hydroxywarfarin | S-6-Hydroxywarfarin [cytosol] => S-6-Hydroxywarfarin [extracellular space] | several | - | - | -
transport of D-Glucuronate N-(2-Methyl-3-Chlorophenyl)-Anthranilic Acid | N-(2-Methyl-3-Chlorophenyl)-Anthranilic Acid [extracellular space] => N-(2-Methyl-3-Chlorophenyl)-Anthranilic Acid [cytosol] | several | - | 765107.3.60_58.peg | -
transport of D-Glucuronate Troglitazone Glucuronide | Troglitazone Glucuronide [extracellular space] => Troglitazone Glucuronide [cytosol] | several | - | 765107.3.60_58.peg | -
beta-glucuronidase reaction product export Troglitazone | Troglitazone [cytosol] => Troglitazone [extracellular space] | several | - | - | -
Thiamine Transport in via Proton Antiport | H+ [cytosol] + Thiamin [extracellular space] <=> H+ [extracellular space] + Thiamin [cytosol] | several | - | HMPREF9605_RS00710 or HMPREF9605_RS06800 | -
beta-glucuronidase reaction product export thiomethyl-sulphoxide-conjugate-acetaminophen | thiomethyl-sulphoxide-conjugate-acetaminophen [cytosol] => thiomethyl-sulphoxide-conjugate-acetaminophen [extracellular space] | several | - | - | -
beta-glucuronidase reaction product export Tolfenamic Acid 1A | Tolfenamic Acid 1A [cytosol] => Tolfenamic Acid 1A [extracellular space] | several | - | - | -
beta-glucuronidase reaction product export Tolfenamic Acid 1B | Tolfenamic Acid 1B [cytosol] => Tolfenamic Acid 1B [extracellular space] | several | - | - | -
beta-glucuronidase reaction product export Tolfenamic Acid 1X | Tolfenamic Acid 1X [cytosol] => Tolfenamic Acid 1X [extracellular space] | several | - | - | -
beta-glucuronidase reaction product export Tolfenamic Acid 2A | Tolfenamic Acid 2A [cytosol] => Tolfenamic Acid 2A [extracellular space] | several | - | - | -
beta-glucuronidase reaction product export Tolfenamic Acid 2 | Tolfenamic Acid 2 [cytosol] => Tolfenamic Acid 2 [extracellular space] | several | - | - | -
beta-glucuronidase reaction product export Tolfenamic Acid 3 | Tolfenamic Acid 3 [cytosol] => Tolfenamic Acid 3 [extracellular space] | several | - | - | -
beta-glucuronidase reaction product export Tolfenamic Acid 4 | Tolfenamic Acid 4 [cytosol] => Tolfenamic Acid 4 [extracellular space] | several | - | - | -
transport of D-Glucuronate N-(2-Hydroxymethyl-3-Chlorophenyl)-Anthranilic Acid | N-(2-Hydroxymethyl-3-Chlorophenyl)-Anthranilic Acid [extracellular space] => N-(2-Hydroxymethyl-3-Chlorophenyl)-Anthranilic Acid [cytosol] | several | - | 765107.3.60_58.peg | -
transport of D-Glucuronate N-(2-Hydroxymethyl-3-Chloro-4-Hydroxyphenyl)-Anthranilic Acid | N-(2-Hydroxymethyl-3-Chloro-4-Hydroxyphenyl)-Anthranilic Acid [extracellular space] => N-(2-Hydroxymethyl-3-Chloro-4-Hydroxyphenyl)-Anthranilic Acid [cytosol] | several | - | 765107.3.60_58.peg | -
transport of D-Glucuronate N-(2-Formyl-3-Chlorophenyl) Anthranilic Acid | N-(2-Formyl-3-Chlorophenyl) Anthranilic Acid [extracellular space] => N-(2-Formyl-3-Chlorophenyl) Anthranilic Acid [cytosol] | several | - | 765107.3.60_58.peg | -
transport of D-Glucuronate Tolfenamic Acid M4A | Tolfenamic Acid M4A [extracellular space] => Tolfenamic Acid M4A [cytosol] | several | - | 765107.3.60_58.peg | -
transport of D-Glucuronate N-(2-Methyl-3- Chloro-4-Hydroxyphenyl)-Anthranilic Acid | N-(2-Methyl-3- Chloro-4-Hydroxyphenyl)-Anthranilic Acid [extracellular space] => N-(2-Methyl-3- Chloro-4-Hydroxyphenyl)-Anthranilic Acid [cytosol] | several | - | 765107.3.60_58.peg | -
transport of D-Glucuronate Tolfenamic Acid M5A | Tolfenamic Acid M5A [extracellular space] => Tolfenamic Acid M5A [cytosol] | several | - | 765107.3.60_58.peg | -
transport of D-Glucuronate Tolfenamic Acid M5B | Tolfenamic Acid M5B [extracellular space] => Tolfenamic Acid M5B [cytosol] | several | - | 765107.3.60_58.peg | -
transport of D-Glucuronate N-(2-Carboxy-3-Chlorophenyl)-Anthranilic Acid | N-(2-Carboxy-3-Chlorophenyl)-Anthranilic Acid [extracellular space] => N-(2-Carboxy-3-Chlorophenyl)-Anthranilic Acid [cytosol] | several | - | 765107.3.60_58.peg | -
transport of D-Glucuronate N-(2-Methyl-3-Chloro-4-Metoxyphenyl)-Anthranilic Acid | N-(2-Methyl-3-Chloro-4-Metoxyphenyl)-Anthranilic Acid [extracellular space] => N-(2-Methyl-3-Chloro-4-Metoxyphenyl)-Anthranilic Acid [cytosol] | several | - | 765107.3.60_58.peg | -
beta-glucuronidase reaction product export Tolfenamic Acid | Tolfenamic Acid [cytosol] => Tolfenamic Acid [extracellular space] | several | - | - | -
transport of D-Glucuronate Telmisartan Glucuronide | Telmisartan Glucuronide [extracellular space] => Telmisartan Glucuronide [cytosol] | several | - | 765107.3.60_58.peg | -
beta-glucuronidase reaction product export Telmisartan | Telmisartan [cytosol] => Telmisartan [extracellular space] | several | - | - | -
beta-glucuronidase reaction product export thiomethyl-conjugate-acetaminophen | thiomethyl-conjugate-acetaminophen [cytosol] => thiomethyl-conjugate-acetaminophen [extracellular space] | several | - | - | -
transport of D-Glucuronate Tolcapone N-Acetyl Amino Glucuronide | Tolcapone N-Acetyl Amino Glucuronide [extracellular space] => Tolcapone N-Acetyl Amino Glucuronide [cytosol] | several | - | 765107.3.60_58.peg | -
beta-glucuronidase reaction product export Tolcapone N-Acetyl Amino Metabolite | Tolcapone N-Acetyl Amino Metabolite [cytosol] => Tolcapone N-Acetyl Amino Metabolite [extracellular space] | several | - | - | -
transport of D-Glucuronate Tolcapone Amine Glucuronide | Tolcapone Amine Glucuronide [extracellular space] => Tolcapone Amine Glucuronide [cytosol] | several | - | 765107.3.60_58.peg | -
beta-glucuronidase reaction product export Tolcapone Amine Derivative | Tolcapone Amine Derivative [cytosol] => Tolcapone Amine Derivative [extracellular space] | several | - | - | -
transport of D-Glucuronate Tolcapone 3-Beta-D-Glucuronide | Tolcapone 3-Beta-D-Glucuronide [extracellular space] => Tolcapone 3-Beta-D-Glucuronide [cytosol] | several | - | 765107.3.60_58.peg | -
beta-glucuronidase reaction product export Tolcapone?è | Tolcapone [cytosol] => Tolcapone [extracellular space] | several | - | - | -
beta-glucuronidase reaction product export Tempol Hydroxylamine | Tempol Hydroxylamine [cytosol] => Tempol Hydroxylamine [extracellular space] | several | - | - | -
transport of D-Glucuronate Tempol 1-O-Glucuronide And 4-O-Glucoside | Tempol 1-O-Glucuronide And 4-O-Glucoside [extracellular space] => Tempol 1-O-Glucuronide And 4-O-Glucoside [cytosol] | several | - | 765107.3.60_58.peg | -
transport of D-Glucuronate Tempol 4-O-Glucuronide | Tempol 4-O-Glucuronide [extracellular space] => Tempol 4-O-Glucuronide [cytosol] | several | - | 765107.3.60_58.peg | -
beta-glucuronidase reaction product export Tempol 4-O-Glucoside | Tempol 4-O-Glucoside [cytosol] => Tempol 4-O-Glucoside [extracellular space] | several | - | - | -
trehalose transport via PEP:Pyr PTS | Phosphoenolpyruvate [cytosol] + Trehalose [extracellular space] => Pyruvate [cytosol] + alpha,alpha-Trehalose 6-phosphate [cytosol] | several | 2.7.1.69 | unknown genes and HMPREF9605_RS09020 and unknown gene | -
L-tryptophan reversible transport via proton symport | H+ [extracellular space] + L-tryptophan [extracellular space] <=> H+ [cytosol] + L-tryptophan [cytosol] | several | - | 765107.3.1791_17.peg or 765107.3.787_17.peg | -
transport of D-Glucuronate thiomethyl-sulphoxide-acetaminophen-glucuronide | thiomethyl-sulphoxide-acetaminophen-glucuronide [extracellular space] => thiomethyl-sulphoxide-acetaminophen-glucuronide [cytosol] | several | - | 765107.3.60_58.peg | -
L-tyrosine reversible transport via proton symport | H+ [extracellular space] + L-tyrosine [extracellular space] <=> H+ [cytosol] + L-tyrosine [cytosol] | several | - | 765107.3.1791_17.peg or 765107.3.787_17.peg | -
uracil transport in via proton symport reversible | H+ [extracellular space] + uracil [extracellular space] <=> H+ [cytosol] + uracil [cytosol] | several | - | (HMPREF9605_RS06800 or HMPREF9605_RS00710) or HMPREF9605_RS08205 | -
L-valine reversible transport via proton symport | H+ [extracellular space] + L-valine [extracellular space] <=> H+ [cytosol] + L-valine [cytosol] | several | - | HMPREF9605_RS07400 | -
L-Valine Transport in via Sodium Symport | Sodium [extracellular space] + L-valine [extracellular space] => Sodium [cytosol] + L-valine [cytosol] | several | - | 765107.3.797_27.peg | -
Transport of estriol-16-glucuronide | 16-Glucuronide-estriol [extracellular space] => 16-Glucuronide-estriol [cytosol] | several | - | 765107.3.60_58.peg | -
Postulated Transport Reaction | Riboflavin [extracellular space] <=> Riboflavin [cytosol] | several | - | 765107.3.973.peg | -
Y+Lat2 Utilized Transport | L-arginine [extracellular space] + Ornithine [cytosol] <=> L-arginine [cytosol] + Ornithine [extracellular space] | several | - | 765107.3.2286.peg | -
Major Facilitator(MFS) TCDB:2.A.1.14.6 | Chloride [extracellular space] <=> Chloride [cytosol] | several | - | HMPREF9605_RS10320 or WP_002515888.1 or HMPREF9605_RS07025 or WP_002519742.1 | -
Major Facilitator (Mfs) Tcdb:2.A.18.8.1 | H+ [extracellular space] + L-serine [extracellular space] => H+ [cytosol] + L-serine [cytosol] | several | - | - | -
Major Facilitator (Mfs) Tcdb:2.A.1.44.1 | L-serine [extracellular space] <=> L-serine [cytosol] | several | - | 765107.3.315_12.peg or 765107.3.316_12.peg | -
Copper transport via ABC system | ATP [cytosol] + Cu2+ [extracellular space] + H2O [cytosol] => ADP [cytosol] + Cu2+ [cytosol] + H+ [cytosol] + phosphate [cytosol] | several | 3.6.3.4 | HMPREF9605_RS06965 or HMPREF9605_RS01035 | -
Copper export via ATPase | ATP [cytosol] + Cu2+ [cytosol] + H2O [cytosol] => ADP [cytosol] + Cu2+ [extracellular space] + H+ [cytosol] + phosphate [cytosol] | several | 3.6.3, 3.6.3.4 | HMPREF9605_RS06965 or HMPREF9605_RS01035 | -
transport of D-Glucuronate Hesperetin 3-O-Glucuronide (Aglycone Of Hesperidin) | Hesperetin 3-O-Glucuronide (Aglycone Of Hesperidin) [extracellular space] => Hesperetin 3-O-Glucuronide (Aglycone Of Hesperidin) [cytosol] | several | - | 765107.3.60_58.peg | -
beta-glucuronidase reaction product export Hesperetin 3-O-Glucuronide (Aglycone Of Hesperidin) | Hesperetin 3-O-Glucuronide (Aglycone Of Hesperidin) [cytosol] => Hesperetin 3-O-Glucuronide (Aglycone Of Hesperidin) [extracellular space] | several | - | - | -
transport of D-Glucuronate Hesperetin 7-O-Glucuronide (Aglycone Of Hesperidin) | Hesperetin 7-O-Glucuronide (Aglycone Of Hesperidin) [extracellular space] => Hesperetin 7-O-Glucuronide (Aglycone Of Hesperidin) [cytosol] | several | - | 765107.3.60_58.peg | -
beta-glucuronidase reaction product export Hesperetin 7-O-Glucuronide (Aglycone Of Hesperidin) | Hesperetin 7-O-Glucuronide (Aglycone Of Hesperidin) [cytosol] => Hesperetin 7-O-Glucuronide (Aglycone Of Hesperidin) [extracellular space] | several | - | - | -
magnesium transport via ABC system | ATP [cytosol] + H2O [cytosol] + magnesium [extracellular space] => ADP [cytosol] + H+ [cytosol] + magnesium [cytosol] + phosphate [cytosol] | several | 3.6.3.2 | - | -
magnesium transport in/out via permease (no H+) | magnesium [cytosol] <=> magnesium [extracellular space] | several | - | (WP_002515179.1 or WP_002529879.1) or HMPREF9605_RS05295 | -
D-ribose transport out via ABC system | ATP [cytosol] + H2O [cytosol] + D-ribose [cytosol] => ADP [cytosol] + H+ [cytosol] + phosphate [cytosol] + D-ribose [extracellular space] | several | - | HMPREF9605_RS10605 and HMPREF9605_RS10620 and HMPREF9605_RS10615 and HMPREF9605_RS10625 | -
D-ribose transport via ABC system | ATP [cytosol] + H2O [cytosol] + D-ribose [extracellular space] => ADP [cytosol] + H+ [cytosol] + phosphate [cytosol] + D-ribose [cytosol] | several | 3.6.3.17 | HMPREF9605_RS10615 and HMPREF9605_RS10625 and HMPREF9605_RS10605 and HMPREF9605_RS10620 | -
transport of D-Glucuronate N-(2-Methyl-3-Chloro-5-Hydroxyphenyl)-Anthranilic Acid | N-(2-Methyl-3-Chloro-5-Hydroxyphenyl)-Anthranilic Acid [extracellular space] => N-(2-Methyl-3-Chloro-5-Hydroxyphenyl)-Anthranilic Acid [cytosol] | several | - | 765107.3.60_58.peg | -
beta-glucuronidase reaction product export N-(2-Methyl-3-Chloro-5-Hydroxyphenyl)-Anthranilic Acid | N-(2-Methyl-3-Chloro-5-Hydroxyphenyl)-Anthranilic Acid [cytosol] => N-(2-Methyl-3-Chloro-5-Hydroxyphenyl)-Anthranilic Acid [extracellular space] | several | - | - | -

Subsystem: Transport, extracellular